Pathway: Vancomycin resistance - Borrelia afzelii (Maryland)
KEGG pathway bafz01502
Organism: Borrelia afzelii (Maryland) (Prokaryotes > Bacteria > Spirochaetota > Borreliella)
The steps and any description are KEGG's general ones. This genome's genes are matched to them by orthology.
Class: Human Diseases > Drug resistance: antimicrobial

## Genes
- BafPKo_0196: D-alanine--D-alanine ligase family protein [K01921; EC 6.3.2.4]
- alr (BafPKo_0157): alanine racemase [K01775; EC 5.1.1.1]
- murF (BafPKo_0306): UDP-N-acetylmuramoyl-tripeptide--D-alanyl-D-alanine ligase family protein [K01929; EC 6.3.2.10]
- mraY (BafPKo_0305): phospho-N-acetylmuramoyl-pentapeptide-transferase [K01000; EC 2.7.8.13]
- murG (BafPKo_0792): undecaprenyldiphospho-muramoylpentapeptide beta-N-acetylglucosaminyltransferase [K02563; EC 2.4.1.227]
- BafPKo_0598: D-alanyl-D-alanine carboxypeptidase family protein [K07260; EC 3.4.17.14]
